AGORA2 Staphylococcus aureus subsp aureus E1410: Unassigned
Organism: Staphylococcus aureus subsp aureus E1410
5 reactions and 4 genes.

- ATP + H+ + Propionate => Propinol adenylate + Diphosphate in the cytosol. Propanoate:CoA ligase (AMP-forming) irreversible, encoded by SADG_RS15425.
- Propinol adenylate + CoA <=> AMP + H+ + Propanoyl-CoA in the cytosol. Propinol Adenylate:Coa Ligase (AMP-Forming) Ec:6.2.1.17 Ec:6.2.1.1, encoded by SADG_RS15425. MetaNetX MNXR5630.
- ATP + D-glycerate => 3-Phospho-D-glycerate + ADP + H+ in the cytosol. ATP:(R)-Glycerate 3-Phosphotransferase Ec:2.7.1.31, encoded by SADG_RS10675 or SADG_RS05850. MetaNetX MNXR2756.
- Isocitrate + NADP+ <=> oxalatosuccinate(3-) + H+ + NADPH in the cytosol. Isocitrate:NADP+ Oxidoreductase (Decarboxylating) Ec:1.1.1.42, encoded by SADG_RS15245. KEGG R01899; MetaNetX MNXR105340.
- oxalatosuccinate(3-) + H+ => 2-Oxoglutarate + CO2 in the cytosol. Oxalosuccinate:NADP+ Oxidoreductase (Decarboxylating) Ec:1.1.1.42, encoded by SADG_RS15245. KEGG R00268; MetaNetX MNXR105305.

Genes: SADG_RS15245, SADG_RS15425, SADG_RS10675, SADG_RS05850